bin_29_2_acIII (celawson87/reverseEcology): Pantothenate and CoA biosynthesis
Organism: an organism or community that the file does not name
10 reactions and 10 genes.
The model file names no subsystems; reactions are grouped by the subsystem or pathway that their identifiers have in BiGG, VMH, KEGG or MetaCyc, so a group may be only a fragment of its pathway.

1. ATP:pantothenate 4'-phosphotransferase (rxn12510_c), EC 2.7.1.33
   ATP + PAN ⇌ 4-phosphopantothenate + ADP  (cytosol)
   Genes: bin_29_2_acIII_CDS_2951 or bin_29_2_acIII_CDS_2779

2. phosphopantothenate-cysteine ligase (rxn09177_c), EC 6.3.2.5
   CTP + L-Cysteine + 4-phosphopantothenate → PPi + (R)-4'-Phosphopantothenoyl-L-cysteine + CMP  (cytosol)
   Genes: bin_29_2_acIII_CDS_3724

3. N-[(R)-4'-Phosphopantothenoyl]-L-cysteine carboxy-lyase (rxn02341_c), EC 4.1.1.36
   H+ + (R)-4'-Phosphopantothenoyl-L-cysteine → Phosphopantetheine + CO2  (cytosol)
   Genes: bin_29_2_acIII_CDS_3724 and bin_29_2_acIII_CDS_3724

4. ATP:pantetheine-4'-phosphate adenylyltransferase (rxn02175_c), EC 2.7.7.3
   Phosphopantetheine + ATP ⇌ PPi + Dephospho-CoA  (cytosol)
   Genes: bin_29_2_acIII_CDS_4283

5. 4 Phosphopantothenate L cysteine ligase (rxn12512_c), EC 6.3.2.5, 6.3.2.51
   L-Cysteine + ATP + 4-phosphopantothenate → PPi + (R)-4'-Phosphopantothenoyl-L-cysteine + AMP  (cytosol)
   Genes: bin_29_2_acIII_CDS_3724

6. CoA:apo-[acyl-carrier-protein] pantetheinephosphotransferase (rxn06023_c), EC 2.7.8.-, 2.7.8.7
   apo-ACP + CoA ⇌ Adenosine 3-5-bisphosphate + ACP  (cytosol)
   Genes: bin_29_2_acIII_CDS_2777

7. 2,3-Dihydroxy-3-methylbutanoate:NADP+ oxidoreductase (isomerizing) (rxn02186_c), EC 1.1.1.86
   ALCTT + NADPH + H+ ⇌ NADP + 2,3-Dihydroxy-isovalerate  (cytosol)
   Genes: bin_29_2_acIII_CDS_4400

8. 2,3-Dihydroxy-3-methylbutanoate hydro-lyase (rxn00898_c), EC 4.2.1.9
   2,3-Dihydroxy-isovalerate → 3-Methyl-2-oxobutanoate + H2O  (cytosol)
   Genes: bin_29_2_acIII_CDS_4403

9. 5,10-Methylenetetrahydrofolate:3-methyl-2-oxobutanoate (rxn00912_c), EC 2.1.2.11
   5-10-Methylenetetrahydrofolate + H2O + 3-Methyl-2-oxobutanoate ⇌ 2-Dehydropantoate + Tetrahydrofolate  (cytosol)
   Genes: bin_29_2_acIII_CDS_3810

10. Pantoate NADP 2 oxidoreductase (rxn01790_c), EC 1.1.1.169
   Pantoate + NADP ⇌ NADPH + 2-Dehydropantoate + H+  (cytosol)
   Genes: (bin_29_2_acIII_CDS_2642 or bin_29_2_acIII_CDS_3955) or bin_29_2_acIII_CDS_4400